ecYeastGEM_Osm (SysBioChalmers/workshops): Reactions with no subsystem (part 9 of 20)
Organism: Saccharomyces cerevisiae S288C
4272 reactions and 1137 genes.

- diglyceride (1-16:0, 2-18:1) [Golgi membrane] -> diglyceride (1-16:0, 2-18:1) [endoplasmic reticulum membrane]. diglyceride (1-16:0, 2-18:1) transport, ER membrane-Golgi membrane (reversible), no gene assigned.
- diglyceride (1-16:0, 2-18:1) [endoplasmic reticulum membrane] -> diglyceride (1-16:0, 2-18:1) [Golgi membrane]. diglyceride (1-16:0, 2-18:1) transport, ER membrane-Golgi membrane, no gene assigned.
- diglyceride (1-16:0, 2-18:1) [endoplasmic reticulum membrane] -> 0.59496 diglyceride backbone [endoplasmic reticulum membrane] + 0.256429 C16:0 chain [cytoplasm] + 0.282467 C18:1 chain [cytoplasm]. diglyceride (1-16:0, 2-18:1) [endoplasmic reticulum membrane] SLIME rxn, no gene assigned.
- diglyceride (1-16:0, 2-18:1) [endoplasmic reticulum membrane] -> diglyceride (1-16:0, 2-18:1) [cytoplasm]. diglyceride (1-16:0, 2-18:1) transport, cytoplasm-ER membrane (reversible), no gene assigned.
- diglyceride (1-16:0, 2-18:1) [cytoplasm] -> diglyceride (1-16:0, 2-18:1) [endoplasmic reticulum membrane]. diglyceride (1-16:0, 2-18:1) transport, cytoplasm-ER membrane, no gene assigned.
- diglyceride (1-16:0, 2-18:1) [cytoplasm] -> diglyceride (1-16:0, 2-18:1) [lipid particle]. diglyceride (1-16:0, 2-18:1) transport, cytoplasm-lipid particle, no gene assigned.
- diglyceride (1-16:0, 2-18:1) [lipid particle] -> diglyceride (1-16:0, 2-18:1) [cytoplasm]. diglyceride (1-16:0, 2-18:1) transport, cytoplasm-lipid particle (reversible), no gene assigned.
- diglyceride (1-16:0, 2-18:1) [cytoplasm] -> diglyceride (1-16:0, 2-18:1) [nucleus]. diglyceride (1-16:0, 2-18:1) transport, nucleus-cytoplasm (reversible), no gene assigned.
- diglyceride (1-16:0, 2-18:1) [nucleus] -> diglyceride (1-16:0, 2-18:1) [cytoplasm]. diglyceride (1-16:0, 2-18:1) transport, nucleus-cytoplasm, no gene assigned.
- diglyceride (1-16:0, 2-18:1) [cytoplasm] -> diglyceride (1-16:0, 2-18:1) [mitochondrial membrane]. diglyceride (1-16:0, 2-18:1) transport, mitochondrial membrane-cytoplasm (reversible), no gene assigned.
- diglyceride (1-16:0, 2-18:1) [mitochondrial membrane] -> diglyceride (1-16:0, 2-18:1) [cytoplasm]. diglyceride (1-16:0, 2-18:1) transport, mitochondrial membrane-cytoplasm, no gene assigned.
- mannosylinositol phosphorylceramide A (C24) [Golgi] + 1-phosphatidyl-1D-myo-inositol (1-16:1, 2-18:1) [Golgi membrane] + 2.8144e-07 prot_P38954 [cytoplasm] -> inositol phosphomannosylinositol phosphoceramide A (C24) [Golgi] + diglyceride (1-16:1, 2-18:1) [Golgi membrane]. inositolphosphotransferase (PI (1-16:1, 2-18:1) MIPC-A (C24)) (No1), encoded by IPT1.
- diglyceride (1-16:1, 2-18:1) [Golgi membrane] -> diglyceride (1-16:1, 2-18:1) [endoplasmic reticulum membrane]. diglyceride (1-16:1, 2-18:1) transport, ER membrane-Golgi membrane (reversible), no gene assigned.
- diglyceride (1-16:1, 2-18:1) [endoplasmic reticulum membrane] -> diglyceride (1-16:1, 2-18:1) [Golgi membrane]. diglyceride (1-16:1, 2-18:1) transport, ER membrane-Golgi membrane, no gene assigned.
- diglyceride (1-16:1, 2-18:1) [endoplasmic reticulum membrane] -> 0.592944 diglyceride backbone [endoplasmic reticulum membrane] + 0.254413 C16:1 chain [cytoplasm] + 0.282467 C18:1 chain [cytoplasm]. diglyceride (1-16:1, 2-18:1) [endoplasmic reticulum membrane] SLIME rxn, no gene assigned.
- diglyceride (1-16:1, 2-18:1) [endoplasmic reticulum membrane] -> diglyceride (1-16:1, 2-18:1) [cytoplasm]. diglyceride (1-16:1, 2-18:1) transport, cytoplasm-ER membrane (reversible), no gene assigned.
- diglyceride (1-16:1, 2-18:1) [cytoplasm] -> diglyceride (1-16:1, 2-18:1) [endoplasmic reticulum membrane]. diglyceride (1-16:1, 2-18:1) transport, cytoplasm-ER membrane, no gene assigned.
- diglyceride (1-16:1, 2-18:1) [cytoplasm] -> diglyceride (1-16:1, 2-18:1) [lipid particle]. diglyceride (1-16:1, 2-18:1) transport, cytoplasm-lipid particle, no gene assigned.
- diglyceride (1-16:1, 2-18:1) [lipid particle] -> diglyceride (1-16:1, 2-18:1) [cytoplasm]. diglyceride (1-16:1, 2-18:1) transport, cytoplasm-lipid particle (reversible), no gene assigned.
- diglyceride (1-16:1, 2-18:1) [cytoplasm] -> diglyceride (1-16:1, 2-18:1) [nucleus]. diglyceride (1-16:1, 2-18:1) transport, nucleus-cytoplasm (reversible), no gene assigned.
- diglyceride (1-16:1, 2-18:1) [nucleus] -> diglyceride (1-16:1, 2-18:1) [cytoplasm]. diglyceride (1-16:1, 2-18:1) transport, nucleus-cytoplasm, no gene assigned.
- diglyceride (1-16:1, 2-18:1) [cytoplasm] -> diglyceride (1-16:1, 2-18:1) [mitochondrial membrane]. diglyceride (1-16:1, 2-18:1) transport, mitochondrial membrane-cytoplasm (reversible), no gene assigned.
- diglyceride (1-16:1, 2-18:1) [mitochondrial membrane] -> diglyceride (1-16:1, 2-18:1) [cytoplasm]. diglyceride (1-16:1, 2-18:1) transport, mitochondrial membrane-cytoplasm, no gene assigned.
- mannosylinositol phosphorylceramide A (C24) [Golgi] + 1-phosphatidyl-1D-myo-inositol (1-18:0, 2-18:1) [Golgi membrane] + 2.8144e-07 prot_P38954 [cytoplasm] -> inositol phosphomannosylinositol phosphoceramide A (C24) [Golgi] + diglyceride (1-18:0, 2-18:1) [Golgi membrane]. inositolphosphotransferase (PI (1-18:0, 2-18:1) MIPC-A (C24)) (No1), encoded by IPT1.
- diglyceride (1-18:0, 2-18:1) [Golgi membrane] -> diglyceride (1-18:0, 2-18:1) [endoplasmic reticulum membrane]. diglyceride (1-18:0, 2-18:1) transport, ER membrane-Golgi membrane (reversible), no gene assigned.
- diglyceride (1-18:0, 2-18:1) [endoplasmic reticulum membrane] -> diglyceride (1-18:0, 2-18:1) [Golgi membrane]. diglyceride (1-18:0, 2-18:1) transport, ER membrane-Golgi membrane, no gene assigned.
- diglyceride (1-18:0, 2-18:1) [endoplasmic reticulum membrane] -> 0.623014 diglyceride backbone [endoplasmic reticulum membrane] + 0.284483 C18:0 chain [cytoplasm] + 0.282467 C18:1 chain [cytoplasm]. diglyceride (1-18:0, 2-18:1) [endoplasmic reticulum membrane] SLIME rxn, no gene assigned.
- diglyceride (1-18:0, 2-18:1) [endoplasmic reticulum membrane] -> diglyceride (1-18:0, 2-18:1) [cytoplasm]. diglyceride (1-18:0, 2-18:1) transport, cytoplasm-ER membrane (reversible), no gene assigned.
- diglyceride (1-18:0, 2-18:1) [cytoplasm] -> diglyceride (1-18:0, 2-18:1) [endoplasmic reticulum membrane]. diglyceride (1-18:0, 2-18:1) transport, cytoplasm-ER membrane, no gene assigned.
- diglyceride (1-18:0, 2-18:1) [cytoplasm] -> diglyceride (1-18:0, 2-18:1) [lipid particle]. diglyceride (1-18:0, 2-18:1) transport, cytoplasm-lipid particle, no gene assigned.
- diglyceride (1-18:0, 2-18:1) [lipid particle] -> diglyceride (1-18:0, 2-18:1) [cytoplasm]. diglyceride (1-18:0, 2-18:1) transport, cytoplasm-lipid particle (reversible), no gene assigned.
- diglyceride (1-18:0, 2-18:1) [cytoplasm] -> diglyceride (1-18:0, 2-18:1) [nucleus]. diglyceride (1-18:0, 2-18:1) transport, nucleus-cytoplasm (reversible), no gene assigned.
- diglyceride (1-18:0, 2-18:1) [nucleus] -> diglyceride (1-18:0, 2-18:1) [cytoplasm]. diglyceride (1-18:0, 2-18:1) transport, nucleus-cytoplasm, no gene assigned.
- mannosylinositol phosphorylceramide A (C24) [Golgi] + 1-phosphatidyl-1D-myo-inositol (1-18:1, 2-18:1) [Golgi membrane] + 2.8144e-07 prot_P38954 [cytoplasm] -> inositol phosphomannosylinositol phosphoceramide A (C24) [Golgi] + diglyceride (1-18:1, 2-18:1) [Golgi membrane]. inositolphosphotransferase (PI (1-18:1, 2-18:1) MIPC-A (C24)) (No1), encoded by IPT1.
- diglyceride (1-18:1, 2-18:1) [Golgi membrane] -> diglyceride (1-18:1, 2-18:1) [endoplasmic reticulum membrane]. diglyceride (1-18:1, 2-18:1) transport, ER membrane-Golgi membrane (reversible), no gene assigned.
- diglyceride (1-18:1, 2-18:1) [endoplasmic reticulum membrane] -> diglyceride (1-18:1, 2-18:1) [Golgi membrane]. diglyceride (1-18:1, 2-18:1) transport, ER membrane-Golgi membrane, no gene assigned.
- diglyceride (1-18:1, 2-18:1) [endoplasmic reticulum membrane] -> 0.620998 diglyceride backbone [endoplasmic reticulum membrane] + 0.564934 C18:1 chain [cytoplasm]. diglyceride (1-18:1, 2-18:1) [endoplasmic reticulum membrane] SLIME rxn, no gene assigned.
- diglyceride (1-18:1, 2-18:1) [endoplasmic reticulum membrane] -> diglyceride (1-18:1, 2-18:1) [cytoplasm]. diglyceride (1-18:1, 2-18:1) transport, cytoplasm-ER membrane (reversible), no gene assigned.
- diglyceride (1-18:1, 2-18:1) [cytoplasm] -> diglyceride (1-18:1, 2-18:1) [endoplasmic reticulum membrane]. diglyceride (1-18:1, 2-18:1) transport, cytoplasm-ER membrane, no gene assigned.
- diglyceride (1-18:1, 2-18:1) [cytoplasm] -> diglyceride (1-18:1, 2-18:1) [lipid particle]. diglyceride (1-18:1, 2-18:1) transport, cytoplasm-lipid particle, no gene assigned.
- diglyceride (1-18:1, 2-18:1) [lipid particle] -> diglyceride (1-18:1, 2-18:1) [cytoplasm]. diglyceride (1-18:1, 2-18:1) transport, cytoplasm-lipid particle (reversible), no gene assigned.
- diglyceride (1-18:1, 2-18:1) [cytoplasm] -> diglyceride (1-18:1, 2-18:1) [nucleus]. diglyceride (1-18:1, 2-18:1) transport, nucleus-cytoplasm (reversible), no gene assigned.
- diglyceride (1-18:1, 2-18:1) [nucleus] -> diglyceride (1-18:1, 2-18:1) [cytoplasm]. diglyceride (1-18:1, 2-18:1) transport, nucleus-cytoplasm, no gene assigned.
- pmet_r_0747 [Golgi] + 3.9179e-06 prot_P35206 [cytoplasm] + 3.9179e-06 prot_P33300 [cytoplasm] -> GDP [Golgi] + mannosylinositol phosphorylceramide A (C24) [Golgi]. MIPC synthase (No2), encoded by CSG2 and SUR1.
- GDP-alpha-D-mannose + inositol-P-ceramide A (C26) -> pmet_r_0748 in the Golgi. MIPC synthase (arm), encoded by (CSG2 and CSH1) or (CSG2 and SUR1).
- 0.0029869 prot_P35206 [cytoplasm] + 0.0029869 prot_P38287 [cytoplasm] + pmet_r_0748 [Golgi] -> GDP [Golgi] + mannosylinositol phosphorylceramide A (C26) [Golgi]. MIPC synthase (No1), encoded by CSG2 and CSH1.
- mannosylinositol phosphorylceramide A (C26) [Golgi] -> 1.08446 mannosylinositol phosphorylceramide backbone [Golgi] + 0.284483 C18:0 chain [cytoplasm] + 0.396698 C26:0 chain [cytoplasm]. mannosylinositol phosphorylceramide A (C26) [Golgi] SLIME rxn, no gene assigned.
- mannosylinositol phosphorylceramide A (C26) [Golgi] -> mannosylinositol phosphorylceramide A (C26) [endoplasmic reticulum]. MIPC transport, no gene assigned.
- mannosylinositol phosphorylceramide A (C26) [endoplasmic reticulum] -> mannosylinositol phosphorylceramide A (C26) [Golgi]. MIPC transport (reversible), no gene assigned.
- mannosylinositol phosphorylceramide A (C26) [Golgi] + 1-phosphatidyl-1D-myo-inositol (1-16:0, 2-16:1) [Golgi membrane] + 2.8144e-07 prot_P38954 [cytoplasm] -> inositol phosphomannosylinositol phosphoceramide A (C26) [Golgi] + diglyceride (1-16:0, 2-16:1) [Golgi membrane]. inositolphosphotransferase (PI (1-16:0, 2-16:1) MIPC-A (C26)) (No1), encoded by IPT1.
- inositol phosphomannosylinositol phosphoceramide A (C26) [Golgi] -> 1.32658 inositol phosphomannosylinositol phosphoceramide backbone [Golgi] + 0.284483 C18:0 chain [cytoplasm] + 0.396698 C26:0 chain [cytoplasm]. inositol phosphomannosylinositol phosphoceramide A (C26) [Golgi] SLIME rxn, no gene assigned.
- inositol phosphomannosylinositol phosphoceramide A (C26) [Golgi] -> inositol phosphomannosylinositol phosphoceramide A (C26) [endoplasmic reticulum]. M(IP)2C transport, no gene assigned.
- inositol phosphomannosylinositol phosphoceramide A (C26) [endoplasmic reticulum] -> inositol phosphomannosylinositol phosphoceramide A (C26) [Golgi]. M(IP)2C transport (reversible), no gene assigned.
- mannosylinositol phosphorylceramide A (C26) [Golgi] + 1-phosphatidyl-1D-myo-inositol (1-16:1, 2-16:1) [Golgi membrane] + 2.8144e-07 prot_P38954 [cytoplasm] -> inositol phosphomannosylinositol phosphoceramide A (C26) [Golgi] + diglyceride (1-16:1, 2-16:1) [Golgi membrane]. inositolphosphotransferase (PI (1-16:1, 2-16:1) MIPC-A (C26)) (No1), encoded by IPT1.
- mannosylinositol phosphorylceramide A (C26) [Golgi] + 1-phosphatidyl-1D-myo-inositol (1-18:0, 2-16:1) [Golgi membrane] + 2.8144e-07 prot_P38954 [cytoplasm] -> inositol phosphomannosylinositol phosphoceramide A (C26) [Golgi] + diglyceride (1-18:0, 2-16:1) [Golgi membrane]. inositolphosphotransferase (PI (1-18:0, 2-16:1) MIPC-A (C26)) (No1), encoded by IPT1.
- mannosylinositol phosphorylceramide A (C26) [Golgi] + 1-phosphatidyl-1D-myo-inositol (1-18:1, 2-16:1) [Golgi membrane] + 2.8144e-07 prot_P38954 [cytoplasm] -> inositol phosphomannosylinositol phosphoceramide A (C26) [Golgi] + diglyceride (1-18:1, 2-16:1) [Golgi membrane]. inositolphosphotransferase (PI (1-18:1, 2-16:1) MIPC-A (C26)) (No1), encoded by IPT1.
- mannosylinositol phosphorylceramide A (C26) [Golgi] + 1-phosphatidyl-1D-myo-inositol (1-16:0, 2-18:1) [Golgi membrane] + 2.8144e-07 prot_P38954 [cytoplasm] -> inositol phosphomannosylinositol phosphoceramide A (C26) [Golgi] + diglyceride (1-16:0, 2-18:1) [Golgi membrane]. inositolphosphotransferase (PI (1-16:0, 2-18:1) MIPC-A (C26)) (No1), encoded by IPT1.
- mannosylinositol phosphorylceramide A (C26) [Golgi] + 1-phosphatidyl-1D-myo-inositol (1-16:1, 2-18:1) [Golgi membrane] + 2.8144e-07 prot_P38954 [cytoplasm] -> inositol phosphomannosylinositol phosphoceramide A (C26) [Golgi] + diglyceride (1-16:1, 2-18:1) [Golgi membrane]. inositolphosphotransferase (PI (1-16:1, 2-18:1) MIPC-A (C26)) (No1), encoded by IPT1.
- mannosylinositol phosphorylceramide A (C26) [Golgi] + 1-phosphatidyl-1D-myo-inositol (1-18:0, 2-18:1) [Golgi membrane] + 2.8144e-07 prot_P38954 [cytoplasm] -> inositol phosphomannosylinositol phosphoceramide A (C26) [Golgi] + diglyceride (1-18:0, 2-18:1) [Golgi membrane]. inositolphosphotransferase (PI (1-18:0, 2-18:1) MIPC-A (C26)) (No1), encoded by IPT1.
- mannosylinositol phosphorylceramide A (C26) [Golgi] + 1-phosphatidyl-1D-myo-inositol (1-18:1, 2-18:1) [Golgi membrane] + 2.8144e-07 prot_P38954 [cytoplasm] -> inositol phosphomannosylinositol phosphoceramide A (C26) [Golgi] + diglyceride (1-18:1, 2-18:1) [Golgi membrane]. inositolphosphotransferase (PI (1-18:1, 2-18:1) MIPC-A (C26)) (No1), encoded by IPT1.
- 3.9179e-06 prot_P35206 [cytoplasm] + 3.9179e-06 prot_P33300 [cytoplasm] + pmet_r_0748 [Golgi] -> GDP [Golgi] + mannosylinositol phosphorylceramide A (C26) [Golgi]. MIPC synthase (No2), encoded by CSG2 and SUR1.
- GDP-alpha-D-mannose + inositol-P-ceramide B' (C24) -> pmet_r_0749 in the Golgi. MIPC synthase (arm), encoded by (CSG2 and CSH1) or (CSG2 and SUR1).
- 0.0029869 prot_P35206 [cytoplasm] + 0.0029869 prot_P38287 [cytoplasm] + pmet_r_0749 [Golgi] -> GDP [Golgi] + mannosylinositol phosphorylceramide B' (C24) [Golgi]. MIPC synthase (No1), encoded by CSG2 and CSH1.
- mannosylinositol phosphorylceramide B' (C24) [Golgi] -> 1.07241 mannosylinositol phosphorylceramide backbone [Golgi] + 0.284483 C18:0 chain [cytoplasm] + 0.368644 C24:0 chain [cytoplasm]. mannosylinositol phosphorylceramide B' (C24) [Golgi] SLIME rxn, no gene assigned.
- mannosylinositol phosphorylceramide B' (C24) [Golgi] -> mannosylinositol phosphorylceramide B' (C24) [endoplasmic reticulum]. MIPC transport, no gene assigned.
- mannosylinositol phosphorylceramide B' (C24) [endoplasmic reticulum] -> mannosylinositol phosphorylceramide B' (C24) [Golgi]. MIPC transport (reversible), no gene assigned.
- mannosylinositol phosphorylceramide B' (C24) [Golgi] + 1-phosphatidyl-1D-myo-inositol (1-16:0, 2-16:1) [Golgi membrane] + 2.8144e-07 prot_P38954 [cytoplasm] -> inositol phosphomannosylinositol phosphoceramide B' (C24) [Golgi] + diglyceride (1-16:0, 2-16:1) [Golgi membrane]. inositolphosphotransferase (PI (1-16:0, 2-16:1) MIPC-B' (C24)) (No1), encoded by IPT1.
- inositol phosphomannosylinositol phosphoceramide B' (C24) [Golgi] -> 1.31453 inositol phosphomannosylinositol phosphoceramide backbone [Golgi] + 0.284483 C18:0 chain [cytoplasm] + 0.368644 C24:0 chain [cytoplasm]. inositol phosphomannosylinositol phosphoceramide B' (C24) [Golgi] SLIME rxn, no gene assigned.
- inositol phosphomannosylinositol phosphoceramide B' (C24) [Golgi] -> inositol phosphomannosylinositol phosphoceramide B' (C24) [endoplasmic reticulum]. M(IP)2C transport, no gene assigned.
- inositol phosphomannosylinositol phosphoceramide B' (C24) [endoplasmic reticulum] -> inositol phosphomannosylinositol phosphoceramide B' (C24) [Golgi]. M(IP)2C transport (reversible), no gene assigned.
- mannosylinositol phosphorylceramide B' (C24) [Golgi] + 1-phosphatidyl-1D-myo-inositol (1-16:1, 2-16:1) [Golgi membrane] + 2.8144e-07 prot_P38954 [cytoplasm] -> inositol phosphomannosylinositol phosphoceramide B' (C24) [Golgi] + diglyceride (1-16:1, 2-16:1) [Golgi membrane]. inositolphosphotransferase (PI (1-16:1, 2-16:1) MIPC-B' (C24)) (No1), encoded by IPT1.
- mannosylinositol phosphorylceramide B' (C24) [Golgi] + 1-phosphatidyl-1D-myo-inositol (1-18:0, 2-16:1) [Golgi membrane] + 2.8144e-07 prot_P38954 [cytoplasm] -> inositol phosphomannosylinositol phosphoceramide B' (C24) [Golgi] + diglyceride (1-18:0, 2-16:1) [Golgi membrane]. inositolphosphotransferase (PI (1-18:0, 2-16:1) MIPC-B' (C24)) (No1), encoded by IPT1.
- mannosylinositol phosphorylceramide B' (C24) [Golgi] + 1-phosphatidyl-1D-myo-inositol (1-18:1, 2-16:1) [Golgi membrane] + 2.8144e-07 prot_P38954 [cytoplasm] -> inositol phosphomannosylinositol phosphoceramide B' (C24) [Golgi] + diglyceride (1-18:1, 2-16:1) [Golgi membrane]. inositolphosphotransferase (PI (1-18:1, 2-16:1) MIPC-B' (C24)) (No1), encoded by IPT1.
- mannosylinositol phosphorylceramide B' (C24) [Golgi] + 1-phosphatidyl-1D-myo-inositol (1-16:0, 2-18:1) [Golgi membrane] + 2.8144e-07 prot_P38954 [cytoplasm] -> inositol phosphomannosylinositol phosphoceramide B' (C24) [Golgi] + diglyceride (1-16:0, 2-18:1) [Golgi membrane]. inositolphosphotransferase (PI (1-16:0, 2-18:1) MIPC-B' (C24)) (No1), encoded by IPT1.
- mannosylinositol phosphorylceramide B' (C24) [Golgi] + 1-phosphatidyl-1D-myo-inositol (1-16:1, 2-18:1) [Golgi membrane] + 2.8144e-07 prot_P38954 [cytoplasm] -> inositol phosphomannosylinositol phosphoceramide B' (C24) [Golgi] + diglyceride (1-16:1, 2-18:1) [Golgi membrane]. inositolphosphotransferase (PI (1-16:1, 2-18:1) MIPC-B' (C24)) (No1), encoded by IPT1.
- mannosylinositol phosphorylceramide B' (C24) [Golgi] + 1-phosphatidyl-1D-myo-inositol (1-18:0, 2-18:1) [Golgi membrane] + 2.8144e-07 prot_P38954 [cytoplasm] -> inositol phosphomannosylinositol phosphoceramide B' (C24) [Golgi] + diglyceride (1-18:0, 2-18:1) [Golgi membrane]. inositolphosphotransferase (PI (1-18:0, 2-18:1) MIPC-B' (C24)) (No1), encoded by IPT1.
- mannosylinositol phosphorylceramide B' (C24) [Golgi] + 1-phosphatidyl-1D-myo-inositol (1-18:1, 2-18:1) [Golgi membrane] + 2.8144e-07 prot_P38954 [cytoplasm] -> inositol phosphomannosylinositol phosphoceramide B' (C24) [Golgi] + diglyceride (1-18:1, 2-18:1) [Golgi membrane]. inositolphosphotransferase (PI (1-18:1, 2-18:1) MIPC-B' (C24)) (No1), encoded by IPT1.
- 3.9179e-06 prot_P35206 [cytoplasm] + 3.9179e-06 prot_P33300 [cytoplasm] + pmet_r_0749 [Golgi] -> GDP [Golgi] + mannosylinositol phosphorylceramide B' (C24) [Golgi]. MIPC synthase (No2), encoded by CSG2 and SUR1.
- GDP-alpha-D-mannose + inositol-P-ceramide B' (C26) -> pmet_r_0750 in the Golgi. MIPC synthase (arm), encoded by (CSG2 and CSH1) or (CSG2 and SUR1).
- 0.0029869 prot_P35206 [cytoplasm] + 0.0029869 prot_P38287 [cytoplasm] + pmet_r_0750 [Golgi] -> GDP [Golgi] + mannosylinositol phosphorylceramide B' (C26) [Golgi]. MIPC synthase (No1), encoded by CSG2 and CSH1.
- mannosylinositol phosphorylceramide B' (C26) [Golgi] -> 1.10046 mannosylinositol phosphorylceramide backbone [Golgi] + 0.284483 C18:0 chain [cytoplasm] + 0.396698 C26:0 chain [cytoplasm]. mannosylinositol phosphorylceramide B' (C26) [Golgi] SLIME rxn, no gene assigned.
- mannosylinositol phosphorylceramide B' (C26) [Golgi] -> mannosylinositol phosphorylceramide B' (C26) [endoplasmic reticulum]. MIPC transport, no gene assigned.
- mannosylinositol phosphorylceramide B' (C26) [endoplasmic reticulum] -> mannosylinositol phosphorylceramide B' (C26) [Golgi]. MIPC transport (reversible), no gene assigned.
- mannosylinositol phosphorylceramide B' (C26) [Golgi] + 1-phosphatidyl-1D-myo-inositol (1-16:0, 2-16:1) [Golgi membrane] + 2.8144e-07 prot_P38954 [cytoplasm] -> inositol phosphomannosylinositol phosphoceramide B' (C26) [Golgi] + diglyceride (1-16:0, 2-16:1) [Golgi membrane]. inositolphosphotransferase (PI (1-16:0, 2-16:1) MIPC-B' (C26)) (No1), encoded by IPT1.
- inositol phosphomannosylinositol phosphoceramide B' (C26) [Golgi] -> 1.34258 inositol phosphomannosylinositol phosphoceramide backbone [Golgi] + 0.284483 C18:0 chain [cytoplasm] + 0.396698 C26:0 chain [cytoplasm]. inositol phosphomannosylinositol phosphoceramide B' (C26) [Golgi] SLIME rxn, no gene assigned.
- inositol phosphomannosylinositol phosphoceramide B' (C26) [Golgi] -> inositol phosphomannosylinositol phosphoceramide B' (C26) [endoplasmic reticulum]. M(IP)2C transport, no gene assigned.
- inositol phosphomannosylinositol phosphoceramide B' (C26) [endoplasmic reticulum] -> inositol phosphomannosylinositol phosphoceramide B' (C26) [Golgi]. M(IP)2C transport (reversible), no gene assigned.
- mannosylinositol phosphorylceramide B' (C26) [Golgi] + 1-phosphatidyl-1D-myo-inositol (1-16:1, 2-16:1) [Golgi membrane] + 2.8144e-07 prot_P38954 [cytoplasm] -> inositol phosphomannosylinositol phosphoceramide B' (C26) [Golgi] + diglyceride (1-16:1, 2-16:1) [Golgi membrane]. inositolphosphotransferase (PI (1-16:1, 2-16:1) MIPC-B' (C26)) (No1), encoded by IPT1.
- mannosylinositol phosphorylceramide B' (C26) [Golgi] + 1-phosphatidyl-1D-myo-inositol (1-18:0, 2-16:1) [Golgi membrane] + 2.8144e-07 prot_P38954 [cytoplasm] -> inositol phosphomannosylinositol phosphoceramide B' (C26) [Golgi] + diglyceride (1-18:0, 2-16:1) [Golgi membrane]. inositolphosphotransferase (PI (1-18:0, 2-16:1) MIPC-B' (C26)) (No1), encoded by IPT1.
- mannosylinositol phosphorylceramide B' (C26) [Golgi] + 1-phosphatidyl-1D-myo-inositol (1-18:1, 2-16:1) [Golgi membrane] + 2.8144e-07 prot_P38954 [cytoplasm] -> inositol phosphomannosylinositol phosphoceramide B' (C26) [Golgi] + diglyceride (1-18:1, 2-16:1) [Golgi membrane]. inositolphosphotransferase (PI (1-18:1, 2-16:1) MIPC-B' (C26)) (No1), encoded by IPT1.
- mannosylinositol phosphorylceramide B' (C26) [Golgi] + 1-phosphatidyl-1D-myo-inositol (1-16:0, 2-18:1) [Golgi membrane] + 2.8144e-07 prot_P38954 [cytoplasm] -> inositol phosphomannosylinositol phosphoceramide B' (C26) [Golgi] + diglyceride (1-16:0, 2-18:1) [Golgi membrane]. inositolphosphotransferase (PI (1-16:0, 2-18:1) MIPC-B' (C26)) (No1), encoded by IPT1.
- mannosylinositol phosphorylceramide B' (C26) [Golgi] + 1-phosphatidyl-1D-myo-inositol (1-16:1, 2-18:1) [Golgi membrane] + 2.8144e-07 prot_P38954 [cytoplasm] -> inositol phosphomannosylinositol phosphoceramide B' (C26) [Golgi] + diglyceride (1-16:1, 2-18:1) [Golgi membrane]. inositolphosphotransferase (PI (1-16:1, 2-18:1) MIPC-B' (C26)) (No1), encoded by IPT1.
- mannosylinositol phosphorylceramide B' (C26) [Golgi] + 1-phosphatidyl-1D-myo-inositol (1-18:0, 2-18:1) [Golgi membrane] + 2.8144e-07 prot_P38954 [cytoplasm] -> inositol phosphomannosylinositol phosphoceramide B' (C26) [Golgi] + diglyceride (1-18:0, 2-18:1) [Golgi membrane]. inositolphosphotransferase (PI (1-18:0, 2-18:1) MIPC-B' (C26)) (No1), encoded by IPT1.
- mannosylinositol phosphorylceramide B' (C26) [Golgi] + 1-phosphatidyl-1D-myo-inositol (1-18:1, 2-18:1) [Golgi membrane] + 2.8144e-07 prot_P38954 [cytoplasm] -> inositol phosphomannosylinositol phosphoceramide B' (C26) [Golgi] + diglyceride (1-18:1, 2-18:1) [Golgi membrane]. inositolphosphotransferase (PI (1-18:1, 2-18:1) MIPC-B' (C26)) (No1), encoded by IPT1.
- 3.9179e-06 prot_P35206 [cytoplasm] + 3.9179e-06 prot_P33300 [cytoplasm] + pmet_r_0750 [Golgi] -> GDP [Golgi] + mannosylinositol phosphorylceramide B' (C26) [Golgi]. MIPC synthase (No2), encoded by CSG2 and SUR1.
- GDP-alpha-D-mannose + inositol-P-ceramide B (C24) -> pmet_r_0751 in the Golgi. MIPC synthase (arm), encoded by (CSG2 and CSH1) or (CSG2 and SUR1).
- 0.0029869 prot_P35206 [cytoplasm] + 0.0029869 prot_P38287 [cytoplasm] + pmet_r_0751 [Golgi] -> GDP [Golgi] + mannosylinositol phosphorylceramide B (C24) [Golgi]. MIPC synthase (No1), encoded by CSG2 and CSH1.
- mannosylinositol phosphorylceramide B (C24) [Golgi] -> 1.07241 mannosylinositol phosphorylceramide backbone [Golgi] + 0.284483 C18:0 chain [cytoplasm] + 0.368644 C24:0 chain [cytoplasm]. mannosylinositol phosphorylceramide B (C24) [Golgi] SLIME rxn, no gene assigned.
- mannosylinositol phosphorylceramide B (C24) [Golgi] -> mannosylinositol phosphorylceramide B (C24) [endoplasmic reticulum]. MIPC transport, no gene assigned.
- mannosylinositol phosphorylceramide B (C24) [endoplasmic reticulum] -> mannosylinositol phosphorylceramide B (C24) [Golgi]. MIPC transport (reversible), no gene assigned.
- mannosylinositol phosphorylceramide B (C24) [Golgi] + 1-phosphatidyl-1D-myo-inositol (1-16:0, 2-16:1) [Golgi membrane] + 2.8144e-07 prot_P38954 [cytoplasm] -> inositol phosphomannosylinositol phosphoceramide B (C24) [Golgi] + diglyceride (1-16:0, 2-16:1) [Golgi membrane]. inositolphosphotransferase (PI (1-16:0, 2-16:1) MIPC-B (C24)) (No1), encoded by IPT1.
- inositol phosphomannosylinositol phosphoceramide B (C24) [Golgi] -> 1.31453 inositol phosphomannosylinositol phosphoceramide backbone [Golgi] + 0.284483 C18:0 chain [cytoplasm] + 0.368644 C24:0 chain [cytoplasm]. inositol phosphomannosylinositol phosphoceramide B (C24) [Golgi] SLIME rxn, no gene assigned.
- inositol phosphomannosylinositol phosphoceramide B (C24) [Golgi] -> inositol phosphomannosylinositol phosphoceramide B (C24) [endoplasmic reticulum]. M(IP)2C transport, no gene assigned.
- inositol phosphomannosylinositol phosphoceramide B (C24) [endoplasmic reticulum] -> inositol phosphomannosylinositol phosphoceramide B (C24) [Golgi]. M(IP)2C transport (reversible), no gene assigned.
- mannosylinositol phosphorylceramide B (C24) [Golgi] + 1-phosphatidyl-1D-myo-inositol (1-16:1, 2-16:1) [Golgi membrane] + 2.8144e-07 prot_P38954 [cytoplasm] -> inositol phosphomannosylinositol phosphoceramide B (C24) [Golgi] + diglyceride (1-16:1, 2-16:1) [Golgi membrane]. inositolphosphotransferase (PI (1-16:1, 2-16:1) MIPC-B (C24)) (No1), encoded by IPT1.
- mannosylinositol phosphorylceramide B (C24) [Golgi] + 1-phosphatidyl-1D-myo-inositol (1-18:0, 2-16:1) [Golgi membrane] + 2.8144e-07 prot_P38954 [cytoplasm] -> inositol phosphomannosylinositol phosphoceramide B (C24) [Golgi] + diglyceride (1-18:0, 2-16:1) [Golgi membrane]. inositolphosphotransferase (PI (1-18:0, 2-16:1) MIPC-B (C24)) (No1), encoded by IPT1.
- mannosylinositol phosphorylceramide B (C24) [Golgi] + 1-phosphatidyl-1D-myo-inositol (1-18:1, 2-16:1) [Golgi membrane] + 2.8144e-07 prot_P38954 [cytoplasm] -> inositol phosphomannosylinositol phosphoceramide B (C24) [Golgi] + diglyceride (1-18:1, 2-16:1) [Golgi membrane]. inositolphosphotransferase (PI (1-18:1, 2-16:1) MIPC-B (C24)) (No1), encoded by IPT1.
- mannosylinositol phosphorylceramide B (C24) [Golgi] + 1-phosphatidyl-1D-myo-inositol (1-16:0, 2-18:1) [Golgi membrane] + 2.8144e-07 prot_P38954 [cytoplasm] -> inositol phosphomannosylinositol phosphoceramide B (C24) [Golgi] + diglyceride (1-16:0, 2-18:1) [Golgi membrane]. inositolphosphotransferase (PI (1-16:0, 2-18:1) MIPC-B (C24)) (No1), encoded by IPT1.
- mannosylinositol phosphorylceramide B (C24) [Golgi] + 1-phosphatidyl-1D-myo-inositol (1-16:1, 2-18:1) [Golgi membrane] + 2.8144e-07 prot_P38954 [cytoplasm] -> inositol phosphomannosylinositol phosphoceramide B (C24) [Golgi] + diglyceride (1-16:1, 2-18:1) [Golgi membrane]. inositolphosphotransferase (PI (1-16:1, 2-18:1) MIPC-B (C24)) (No1), encoded by IPT1.
- mannosylinositol phosphorylceramide B (C24) [Golgi] + 1-phosphatidyl-1D-myo-inositol (1-18:0, 2-18:1) [Golgi membrane] + 2.8144e-07 prot_P38954 [cytoplasm] -> inositol phosphomannosylinositol phosphoceramide B (C24) [Golgi] + diglyceride (1-18:0, 2-18:1) [Golgi membrane]. inositolphosphotransferase (PI (1-18:0, 2-18:1) MIPC-B (C24)) (No1), encoded by IPT1.
- mannosylinositol phosphorylceramide B (C24) [Golgi] + 1-phosphatidyl-1D-myo-inositol (1-18:1, 2-18:1) [Golgi membrane] + 2.8144e-07 prot_P38954 [cytoplasm] -> inositol phosphomannosylinositol phosphoceramide B (C24) [Golgi] + diglyceride (1-18:1, 2-18:1) [Golgi membrane]. inositolphosphotransferase (PI (1-18:1, 2-18:1) MIPC-B (C24)) (No1), encoded by IPT1.
- 3.9179e-06 prot_P35206 [cytoplasm] + 3.9179e-06 prot_P33300 [cytoplasm] + pmet_r_0751 [Golgi] -> GDP [Golgi] + mannosylinositol phosphorylceramide B (C24) [Golgi]. MIPC synthase (No2), encoded by CSG2 and SUR1.
- GDP-alpha-D-mannose + inositol-P-ceramide B (C26) -> pmet_r_0752 in the Golgi. MIPC synthase (arm), encoded by (CSG2 and CSH1) or (CSG2 and SUR1).
- 0.0029869 prot_P35206 [cytoplasm] + 0.0029869 prot_P38287 [cytoplasm] + pmet_r_0752 [Golgi] -> GDP [Golgi] + mannosylinositol phosphorylceramide B (C26) [Golgi]. MIPC synthase (No1), encoded by CSG2 and CSH1.
- mannosylinositol phosphorylceramide B (C26) [Golgi] -> 1.10046 mannosylinositol phosphorylceramide backbone [Golgi] + 0.284483 C18:0 chain [cytoplasm] + 0.396698 C26:0 chain [cytoplasm]. mannosylinositol phosphorylceramide B (C26) [Golgi] SLIME rxn, no gene assigned.
- mannosylinositol phosphorylceramide B (C26) [Golgi] -> mannosylinositol phosphorylceramide B (C26) [endoplasmic reticulum]. MIPC transport, no gene assigned.
- mannosylinositol phosphorylceramide B (C26) [endoplasmic reticulum] -> mannosylinositol phosphorylceramide B (C26) [Golgi]. MIPC transport (reversible), no gene assigned.
- mannosylinositol phosphorylceramide B (C26) [Golgi] + 1-phosphatidyl-1D-myo-inositol (1-16:0, 2-16:1) [Golgi membrane] + 2.8144e-07 prot_P38954 [cytoplasm] -> inositol phosphomannosylinositol phosphoceramide B (C26) [Golgi] + diglyceride (1-16:0, 2-16:1) [Golgi membrane]. inositolphosphotransferase (PI (1-16:0, 2-16:1) MIPC-B (C26)) (No1), encoded by IPT1.
- inositol phosphomannosylinositol phosphoceramide B (C26) [Golgi] -> 1.34258 inositol phosphomannosylinositol phosphoceramide backbone [Golgi] + 0.284483 C18:0 chain [cytoplasm] + 0.396698 C26:0 chain [cytoplasm]. inositol phosphomannosylinositol phosphoceramide B (C26) [Golgi] SLIME rxn, no gene assigned.
- inositol phosphomannosylinositol phosphoceramide B (C26) [Golgi] -> inositol phosphomannosylinositol phosphoceramide B (C26) [endoplasmic reticulum]. M(IP)2C transport, no gene assigned.
- inositol phosphomannosylinositol phosphoceramide B (C26) [endoplasmic reticulum] -> inositol phosphomannosylinositol phosphoceramide B (C26) [Golgi]. M(IP)2C transport (reversible), no gene assigned.
- mannosylinositol phosphorylceramide B (C26) [Golgi] + 1-phosphatidyl-1D-myo-inositol (1-16:1, 2-16:1) [Golgi membrane] + 2.8144e-07 prot_P38954 [cytoplasm] -> inositol phosphomannosylinositol phosphoceramide B (C26) [Golgi] + diglyceride (1-16:1, 2-16:1) [Golgi membrane]. inositolphosphotransferase (PI (1-16:1, 2-16:1) MIPC-B (C26)) (No1), encoded by IPT1.
- mannosylinositol phosphorylceramide B (C26) [Golgi] + 1-phosphatidyl-1D-myo-inositol (1-18:0, 2-16:1) [Golgi membrane] + 2.8144e-07 prot_P38954 [cytoplasm] -> inositol phosphomannosylinositol phosphoceramide B (C26) [Golgi] + diglyceride (1-18:0, 2-16:1) [Golgi membrane]. inositolphosphotransferase (PI (1-18:0, 2-16:1) MIPC-B (C26)) (No1), encoded by IPT1.
- mannosylinositol phosphorylceramide B (C26) [Golgi] + 1-phosphatidyl-1D-myo-inositol (1-18:1, 2-16:1) [Golgi membrane] + 2.8144e-07 prot_P38954 [cytoplasm] -> inositol phosphomannosylinositol phosphoceramide B (C26) [Golgi] + diglyceride (1-18:1, 2-16:1) [Golgi membrane]. inositolphosphotransferase (PI (1-18:1, 2-16:1) MIPC-B (C26)) (No1), encoded by IPT1.
- mannosylinositol phosphorylceramide B (C26) [Golgi] + 1-phosphatidyl-1D-myo-inositol (1-16:0, 2-18:1) [Golgi membrane] + 2.8144e-07 prot_P38954 [cytoplasm] -> inositol phosphomannosylinositol phosphoceramide B (C26) [Golgi] + diglyceride (1-16:0, 2-18:1) [Golgi membrane]. inositolphosphotransferase (PI (1-16:0, 2-18:1) MIPC-B (C26)) (No1), encoded by IPT1.
- mannosylinositol phosphorylceramide B (C26) [Golgi] + 1-phosphatidyl-1D-myo-inositol (1-16:1, 2-18:1) [Golgi membrane] + 2.8144e-07 prot_P38954 [cytoplasm] -> inositol phosphomannosylinositol phosphoceramide B (C26) [Golgi] + diglyceride (1-16:1, 2-18:1) [Golgi membrane]. inositolphosphotransferase (PI (1-16:1, 2-18:1) MIPC-B (C26)) (No1), encoded by IPT1.
- mannosylinositol phosphorylceramide B (C26) [Golgi] + 1-phosphatidyl-1D-myo-inositol (1-18:0, 2-18:1) [Golgi membrane] + 2.8144e-07 prot_P38954 [cytoplasm] -> inositol phosphomannosylinositol phosphoceramide B (C26) [Golgi] + diglyceride (1-18:0, 2-18:1) [Golgi membrane]. inositolphosphotransferase (PI (1-18:0, 2-18:1) MIPC-B (C26)) (No1), encoded by IPT1.
- mannosylinositol phosphorylceramide B (C26) [Golgi] + 1-phosphatidyl-1D-myo-inositol (1-18:1, 2-18:1) [Golgi membrane] + 2.8144e-07 prot_P38954 [cytoplasm] -> inositol phosphomannosylinositol phosphoceramide B (C26) [Golgi] + diglyceride (1-18:1, 2-18:1) [Golgi membrane]. inositolphosphotransferase (PI (1-18:1, 2-18:1) MIPC-B (C26)) (No1), encoded by IPT1.
- 3.9179e-06 prot_P35206 [cytoplasm] + 3.9179e-06 prot_P33300 [cytoplasm] + pmet_r_0752 [Golgi] -> GDP [Golgi] + mannosylinositol phosphorylceramide B (C26) [Golgi]. MIPC synthase (No2), encoded by CSG2 and SUR1.
- GDP-alpha-D-mannose + inositol-P-ceramide C (C24) -> pmet_r_0753 in the Golgi. MIPC synthase (arm), encoded by (CSG2 and CSH1) or (CSG2 and SUR1).
- 0.0029869 prot_P35206 [cytoplasm] + 0.0029869 prot_P38287 [cytoplasm] + pmet_r_0753 [Golgi] -> GDP [Golgi] + mannosylinositol phosphorylceramide C (C24) [Golgi]. MIPC synthase (No1), encoded by CSG2 and CSH1.
- mannosylinositol phosphorylceramide C (C24) [Golgi] -> 1.08841 mannosylinositol phosphorylceramide backbone [Golgi] + 0.284483 C18:0 chain [cytoplasm] + 0.368644 C24:0 chain [cytoplasm]. mannosylinositol phosphorylceramide C (C24) [Golgi] SLIME rxn, no gene assigned.
- mannosylinositol phosphorylceramide C (C24) [Golgi] -> mannosylinositol phosphorylceramide C (C24) [endoplasmic reticulum]. MIPC transport, no gene assigned.
- mannosylinositol phosphorylceramide C (C24) [endoplasmic reticulum] -> mannosylinositol phosphorylceramide C (C24) [Golgi]. MIPC transport (reversible), no gene assigned.
- mannosylinositol phosphorylceramide C (C24) [Golgi] + 1-phosphatidyl-1D-myo-inositol (1-16:0, 2-16:1) [Golgi membrane] + 2.8144e-07 prot_P38954 [cytoplasm] -> inositol phosphomannosylinositol phosphoceramide C (C24) [Golgi] + diglyceride (1-16:0, 2-16:1) [Golgi membrane]. inositolphosphotransferase (PI (1-16:0, 2-16:1) MIPC-C (C24)) (No1), encoded by IPT1.
- inositol phosphomannosylinositol phosphoceramide C (C24) [Golgi] -> 1.33053 inositol phosphomannosylinositol phosphoceramide backbone [Golgi] + 0.284483 C18:0 chain [cytoplasm] + 0.368644 C24:0 chain [cytoplasm]. inositol phosphomannosylinositol phosphoceramide C (C24) [Golgi] SLIME rxn, no gene assigned.
- inositol phosphomannosylinositol phosphoceramide C (C24) [Golgi] -> inositol phosphomannosylinositol phosphoceramide C (C24) [endoplasmic reticulum]. M(IP)2C transport, no gene assigned.
- inositol phosphomannosylinositol phosphoceramide C (C24) [endoplasmic reticulum] -> inositol phosphomannosylinositol phosphoceramide C (C24) [Golgi]. M(IP)2C transport (reversible), no gene assigned.
- mannosylinositol phosphorylceramide C (C24) [Golgi] + 1-phosphatidyl-1D-myo-inositol (1-16:1, 2-16:1) [Golgi membrane] + 2.8144e-07 prot_P38954 [cytoplasm] -> inositol phosphomannosylinositol phosphoceramide C (C24) [Golgi] + diglyceride (1-16:1, 2-16:1) [Golgi membrane]. inositolphosphotransferase (PI (1-16:1, 2-16:1) MIPC-C (C24)) (No1), encoded by IPT1.
- mannosylinositol phosphorylceramide C (C24) [Golgi] + 1-phosphatidyl-1D-myo-inositol (1-18:0, 2-16:1) [Golgi membrane] + 2.8144e-07 prot_P38954 [cytoplasm] -> inositol phosphomannosylinositol phosphoceramide C (C24) [Golgi] + diglyceride (1-18:0, 2-16:1) [Golgi membrane]. inositolphosphotransferase (PI (1-18:0, 2-16:1) MIPC-C (C24)) (No1), encoded by IPT1.
- mannosylinositol phosphorylceramide C (C24) [Golgi] + 1-phosphatidyl-1D-myo-inositol (1-18:1, 2-16:1) [Golgi membrane] + 2.8144e-07 prot_P38954 [cytoplasm] -> inositol phosphomannosylinositol phosphoceramide C (C24) [Golgi] + diglyceride (1-18:1, 2-16:1) [Golgi membrane]. inositolphosphotransferase (PI (1-18:1, 2-16:1) MIPC-C (C24)) (No1), encoded by IPT1.
- mannosylinositol phosphorylceramide C (C24) [Golgi] + 1-phosphatidyl-1D-myo-inositol (1-16:0, 2-18:1) [Golgi membrane] + 2.8144e-07 prot_P38954 [cytoplasm] -> inositol phosphomannosylinositol phosphoceramide C (C24) [Golgi] + diglyceride (1-16:0, 2-18:1) [Golgi membrane]. inositolphosphotransferase (PI (1-16:0, 2-18:1) MIPC-C (C24)) (No1), encoded by IPT1.
- mannosylinositol phosphorylceramide C (C24) [Golgi] + 1-phosphatidyl-1D-myo-inositol (1-16:1, 2-18:1) [Golgi membrane] + 2.8144e-07 prot_P38954 [cytoplasm] -> inositol phosphomannosylinositol phosphoceramide C (C24) [Golgi] + diglyceride (1-16:1, 2-18:1) [Golgi membrane]. inositolphosphotransferase (PI (1-16:1, 2-18:1) MIPC-C (C24)) (No1), encoded by IPT1.